Toluene degradation in Aggregatibacter aphrophilus (strain NJ8700)
Subsystem of Path2Models BMID000000140465, a genome-scale metabolic model of Aggregatibacter aphrophilus (strain NJ8700). It holds 1 reaction and 1 gene.
The model assigns no subsystems; reactions are grouped by the KEGG pathway of their KEGG reaction, so a group may be only a fragment of its pathway. Arrows are two-way because the pipeline did not curate directions.

- H2O + 3-phenylphenol + NADP(+) ⇌ H(+) + dioxygen + NADPH + toluene in the intracellular. Toluene,NADPH:oxogen oxidoreductase (3-hydroxylating) (EC 1.14.13.-), encoded by NT05HA_1347.